A KEGG organism pathway
Organism: Cronobacter sakazakii Sp291 (Prokaryotes > Bacteria > Enterobacteria > Cronobacter)
The steps and any description are KEGG's general ones. This genome's genes are matched to them by orthology.

## Genes
* lacZ (CSSP291_04390): beta-D-galactosidase [K01190; EC 3.2.1.23]
* lacZ (CSSP291_14215): beta-D-galactosidase [K01190; EC 3.2.1.23]
* CSSP291_12560: hypothetical protein [K12373; EC 3.2.1.52]
* CSSP291_08755: beta-mannosidase [K01192; EC 3.2.1.25]

The pathway described above: Other glycan degradation - Cronobacter sakazakii Sp291
KEGG pathway csz00511
Class: Metabolism > Glycan biosynthesis and metabolism
